One subsystem of Andres (Talon-Jost/SynCom), a genome-scale metabolic model of an organism or community that the file does not name: 35 reactions and 41 genes.

- ATP + H2CO3 + Acetyl-CoA → Phosphate + H+ + ADP + Malonyl-CoA in the cytosol. Acetyl-CoA:carbon-dioxide ligase (ADP-forming) (EC 6.4.1.2), encoded by (gnl_DSMZ_unitig_0_quiver_consensus_1344600_1345541 or gnl_DSMZ_unitig_0_quiver_consensus_4566761_4568365 or gnl_DSMZ_unitig_0_quiver_consensus_4838562_4840055) and (gnl_DSMZ_unitig_0_quiver_consensus_2219596_2220456 or gnl_DSMZ_unitig_0_quiver_consensus_6584022_6583207) and gnl_DSMZ_unitig_0_quiver_consensus_6583192_6582392.
- Malonyl-CoA + ACP → CoA + Malonyl-acyl-carrierprotein- in the cytosol. Malonyl-CoA:[acyl-carrier-protein] S-malonyltransferase (EC 2.3.1.86), encoded by gnl_DSMZ_unitig_0_quiver_consensus_2598392_2596794 or gnl_DSMZ_unitig_0_quiver_consensus_3470051_3471631 or gnl_DSMZ_unitig_0_quiver_consensus_4185976_4184468 or gnl_DSMZ_unitig_0_quiver_consensus_4565180_4563594 or gnl_DSMZ_unitig_0_quiver_consensus_5260070_5258406 or gnl_DSMZ_unitig_0_quiver_consensus_5481612_5480776 or gnl_DSMZ_unitig_0_quiver_consensus_5873916_5872237 or gnl_DSMZ_unitig_0_quiver_consensus_835956_836534.
- H+ + Octanoyl-ACP + Malonyl-acyl-carrierprotein- → CO2 + 3-oxodecanoyl-acp + ACP in the cytosol. Octanoyl-[acyl-carrier protein]:malonyl-[acyl-carrier-protein] C-acyltransferase (decarboxylating) (EC 2.3.1.86), encoded by gnl_DSMZ_unitig_0_quiver_consensus_1908170_1906956 or gnl_DSMZ_unitig_0_quiver_consensus_1968596_1969837 or gnl_DSMZ_unitig_0_quiver_consensus_2598392_2596794 or gnl_DSMZ_unitig_0_quiver_consensus_3470051_3471631 or gnl_DSMZ_unitig_0_quiver_consensus_3985814_3987070 or gnl_DSMZ_unitig_0_quiver_consensus_4185976_4184468 or gnl_DSMZ_unitig_0_quiver_consensus_4565180_4563594 or gnl_DSMZ_unitig_0_quiver_consensus_5260070_5258406 or gnl_DSMZ_unitig_0_quiver_consensus_545906_544686 or gnl_DSMZ_unitig_0_quiver_consensus_5873916_5872237 or gnl_DSMZ_unitig_0_quiver_consensus_835956_836534.
- H+ + NADPH + 3-oxodecanoyl-acp → NADP + (R)-3-Hydroxydecanoyl-[acyl-carrier protein] in the cytosol. (3R)-3-Hydroxydecanoyl-[acyl-carrier-protein]:NADP+ oxidoreductase (EC 2.3.1.86), encoded by gnl_DSMZ_unitig_0_quiver_consensus_1967312_1968049 or gnl_DSMZ_unitig_0_quiver_consensus_2598392_2596794 or gnl_DSMZ_unitig_0_quiver_consensus_3470051_3471631 or gnl_DSMZ_unitig_0_quiver_consensus_4185976_4184468 or gnl_DSMZ_unitig_0_quiver_consensus_4565180_4563594 or gnl_DSMZ_unitig_0_quiver_consensus_5260070_5258406 or gnl_DSMZ_unitig_0_quiver_consensus_5873916_5872237 or gnl_DSMZ_unitig_0_quiver_consensus_835956_836534.
- (R)-3-Hydroxydecanoyl-[acyl-carrier protein] ⇌ H2O + (2E)-Decenoyl-[acp] in the cytosol. (3R)-3-Hydroxybutanoyl-[acyl-carrier-protein] hydro-lyase (EC 2.3.1.86), encoded by gnl_DSMZ_unitig_0_quiver_consensus_1337740_1338132 or gnl_DSMZ_unitig_0_quiver_consensus_1908697_1908185 or gnl_DSMZ_unitig_0_quiver_consensus_2598392_2596794 or gnl_DSMZ_unitig_0_quiver_consensus_3470051_3471631 or gnl_DSMZ_unitig_0_quiver_consensus_4185976_4184468 or gnl_DSMZ_unitig_0_quiver_consensus_4565180_4563594 or gnl_DSMZ_unitig_0_quiver_consensus_5260070_5258406 or gnl_DSMZ_unitig_0_quiver_consensus_5873916_5872237 or gnl_DSMZ_unitig_0_quiver_consensus_835956_836534.
- H+ + NADH + (2E)-Decenoyl-[acp] → NAD + Decanoyl-ACP in the cytosol. Decanoyl-[acyl-carrier protein]:malonyl-CoA C-acyltransferase(decarboxylating, oxoacyl- and enoyl-reducing) (EC 2.3.1.86), encoded by gnl_DSMZ_unitig_0_quiver_consensus_2598392_2596794 or gnl_DSMZ_unitig_0_quiver_consensus_2883828_2885018 or gnl_DSMZ_unitig_0_quiver_consensus_3470051_3471631 or gnl_DSMZ_unitig_0_quiver_consensus_4185976_4184468 or gnl_DSMZ_unitig_0_quiver_consensus_4565180_4563594 or gnl_DSMZ_unitig_0_quiver_consensus_5260070_5258406 or gnl_DSMZ_unitig_0_quiver_consensus_5873916_5872237 or gnl_DSMZ_unitig_0_quiver_consensus_835956_836534.
- H+ + Decanoyl-ACP + Malonyl-acyl-carrierprotein- → CO2 + 3-oxododecanoyl-acp + ACP in the cytosol. Decanoyl-[acyl-carrier protein]:malonyl-[acyl-carrier-protein] C-acyltransferase (decarboxylating) (EC 2.3.1.86), encoded by gnl_DSMZ_unitig_0_quiver_consensus_1908170_1906956 or gnl_DSMZ_unitig_0_quiver_consensus_1968596_1969837 or gnl_DSMZ_unitig_0_quiver_consensus_2598392_2596794 or gnl_DSMZ_unitig_0_quiver_consensus_3470051_3471631 or gnl_DSMZ_unitig_0_quiver_consensus_3985814_3987070 or gnl_DSMZ_unitig_0_quiver_consensus_4185976_4184468 or gnl_DSMZ_unitig_0_quiver_consensus_4565180_4563594 or gnl_DSMZ_unitig_0_quiver_consensus_5260070_5258406 or gnl_DSMZ_unitig_0_quiver_consensus_545906_544686 or gnl_DSMZ_unitig_0_quiver_consensus_5873916_5872237 or gnl_DSMZ_unitig_0_quiver_consensus_835956_836534.
- NADP + D-3-Hydroxydodecanoyl-[acp] ⇌ H+ + NADPH + 3-oxododecanoyl-acp in the cytosol. (3R)-3-Hydroxydodecanoyl-[acyl-carrier-protein]:NADP+ oxidoreductase (EC 2.3.1.86), encoded by gnl_DSMZ_unitig_0_quiver_consensus_1967312_1968049 or gnl_DSMZ_unitig_0_quiver_consensus_2598392_2596794 or gnl_DSMZ_unitig_0_quiver_consensus_3470051_3471631 or gnl_DSMZ_unitig_0_quiver_consensus_4185976_4184468 or gnl_DSMZ_unitig_0_quiver_consensus_4565180_4563594 or gnl_DSMZ_unitig_0_quiver_consensus_5260070_5258406 or gnl_DSMZ_unitig_0_quiver_consensus_5873916_5872237 or gnl_DSMZ_unitig_0_quiver_consensus_835956_836534.
- Acetyl-CoA + ACP ⇌ CoA + Acetyl-ACP in the cytosol. acetyl-CoA:[acyl-carrier-protein] S-acetyltransferase (EC 2.3.1.38), encoded by (gnl_DSMZ_unitig_0_quiver_consensus_2932272_2935331 or gnl_DSMZ_unitig_0_quiver_consensus_3419041_3422097 or gnl_DSMZ_unitig_0_quiver_consensus_4711756_4708244 or gnl_DSMZ_unitig_0_quiver_consensus_4716292_4713167 or gnl_DSMZ_unitig_0_quiver_consensus_4720954_4717688 or gnl_DSMZ_unitig_0_quiver_consensus_4730790_4727614 or gnl_DSMZ_unitig_0_quiver_consensus_4822891_4819673) and (gnl_DSMZ_unitig_0_quiver_consensus_3383549_3393055 or gnl_DSMZ_unitig_0_quiver_consensus_3386798_3393154 or gnl_DSMZ_unitig_0_quiver_consensus_3388073_3397105 or gnl_DSMZ_unitig_0_quiver_consensus_3393302_3400600 or gnl_DSMZ_unitig_0_quiver_consensus_3403093_3409359 or gnl_DSMZ_unitig_0_quiver_consensus_3409498_3415758 or gnl_DSMZ_unitig_0_quiver_consensus_3410824_3419649 or gnl_DSMZ_unitig_0_quiver_consensus_3422829_3429188 or gnl_DSMZ_unitig_0_quiver_consensus_3429357_3436112 or gnl_DSMZ_unitig_0_quiver_consensus_4727494_4717817 or gnl_DSMZ_unitig_0_quiver_consensus_4738548_4730836 or gnl_DSMZ_unitig_0_quiver_consensus_4830643_4822946).
- H+ + Malonyl-acyl-carrierprotein- + Acetyl-ACP → CO2 + Acetoacetyl-ACP + ACP in the cytosol. Acyl-[acyl-carrier-protein]:malonyl-[acyl-carrier-protein] C-acyltransferase (decarboxylating) (EC 2.3.1.86), encoded by gnl_DSMZ_unitig_0_quiver_consensus_1908170_1906956 or gnl_DSMZ_unitig_0_quiver_consensus_1968596_1969837 or gnl_DSMZ_unitig_0_quiver_consensus_2598392_2596794 or gnl_DSMZ_unitig_0_quiver_consensus_3470051_3471631 or gnl_DSMZ_unitig_0_quiver_consensus_3985814_3987070 or gnl_DSMZ_unitig_0_quiver_consensus_4185976_4184468 or gnl_DSMZ_unitig_0_quiver_consensus_4565180_4563594 or gnl_DSMZ_unitig_0_quiver_consensus_5260070_5258406 or gnl_DSMZ_unitig_0_quiver_consensus_545906_544686 or gnl_DSMZ_unitig_0_quiver_consensus_5873916_5872237 or gnl_DSMZ_unitig_0_quiver_consensus_835956_836534.
- NADP + (R)-3-Hydroxybutanoyl-[acyl-carrier protein] ⇌ H+ + NADPH + Acetoacetyl-ACP in the cytosol. (3R)-3-Hydroxybutanoyl-[acyl-carrier protein]:NADP+ oxidoreductase (EC 2.3.1.86), encoded by gnl_DSMZ_unitig_0_quiver_consensus_1967312_1968049 or gnl_DSMZ_unitig_0_quiver_consensus_2598392_2596794 or gnl_DSMZ_unitig_0_quiver_consensus_3470051_3471631 or gnl_DSMZ_unitig_0_quiver_consensus_4185976_4184468 or gnl_DSMZ_unitig_0_quiver_consensus_4565180_4563594 or gnl_DSMZ_unitig_0_quiver_consensus_5260070_5258406 or gnl_DSMZ_unitig_0_quiver_consensus_5873916_5872237 or gnl_DSMZ_unitig_0_quiver_consensus_835956_836534.
- H+ + NADPH + (2E)-Decenoyl-[acp] → NADP + Decanoyl-ACP in the cytosol. Decanoyl-[acyl-carrier protein]:malonyl-CoA C-acyltransferase(decarboxylating, oxoacyl- and enoyl-reducing and thioester-hydrolysing) (EC 2.3.1.86, 2.3.1.85), encoded by gnl_DSMZ_unitig_0_quiver_consensus_2598392_2596794 or gnl_DSMZ_unitig_0_quiver_consensus_3470051_3471631 or gnl_DSMZ_unitig_0_quiver_consensus_4185976_4184468 or gnl_DSMZ_unitig_0_quiver_consensus_4565180_4563594 or gnl_DSMZ_unitig_0_quiver_consensus_5260070_5258406 or gnl_DSMZ_unitig_0_quiver_consensus_5873916_5872237 or gnl_DSMZ_unitig_0_quiver_consensus_835956_836534.
- H+ + Myristoyl-ACP + Malonyl-acyl-carrierprotein- → CO2 + 3-oxohexadecanoyl-acp + ACP in the cytosol. Tetradecanoyl-[acyl-carrier protein]:malonyl-[acyl-carrier-protein] C-acyltransferase (decarboxylating) (EC 2.3.1.86), encoded by gnl_DSMZ_unitig_0_quiver_consensus_1908170_1906956 or gnl_DSMZ_unitig_0_quiver_consensus_1968596_1969837 or gnl_DSMZ_unitig_0_quiver_consensus_2598392_2596794 or gnl_DSMZ_unitig_0_quiver_consensus_3470051_3471631 or gnl_DSMZ_unitig_0_quiver_consensus_3985814_3987070 or gnl_DSMZ_unitig_0_quiver_consensus_4185976_4184468 or gnl_DSMZ_unitig_0_quiver_consensus_4565180_4563594 or gnl_DSMZ_unitig_0_quiver_consensus_5260070_5258406 or gnl_DSMZ_unitig_0_quiver_consensus_545906_544686 or gnl_DSMZ_unitig_0_quiver_consensus_5873916_5872237 or gnl_DSMZ_unitig_0_quiver_consensus_835956_836534.
- NADP + R-3-hydroxypalmitoyl-acyl-carrierprotein- ⇌ H+ + NADPH + 3-oxohexadecanoyl-acp in the cytosol. (3R)-3-Hydroxypalmitoyl-[acyl-carrier-protein]:NADP+ oxidoreductase (EC 2.3.1.86), encoded by gnl_DSMZ_unitig_0_quiver_consensus_1967312_1968049 or gnl_DSMZ_unitig_0_quiver_consensus_2598392_2596794 or gnl_DSMZ_unitig_0_quiver_consensus_3470051_3471631 or gnl_DSMZ_unitig_0_quiver_consensus_4185976_4184468 or gnl_DSMZ_unitig_0_quiver_consensus_4565180_4563594 or gnl_DSMZ_unitig_0_quiver_consensus_5260070_5258406 or gnl_DSMZ_unitig_0_quiver_consensus_5873916_5872237 or gnl_DSMZ_unitig_0_quiver_consensus_835956_836534.
- H+ + Dodecanoyl-ACP + Malonyl-acyl-carrierprotein- → CO2 + 3-oxotetradecanoyl-acp + ACP in the cytosol. dodecanoyl-[acyl-carrier-protein]:malonyl-[acyl-carrier-protein] C-acyltransferase (decarboxylating) (EC 2.3.1.86), encoded by gnl_DSMZ_unitig_0_quiver_consensus_1908170_1906956 or gnl_DSMZ_unitig_0_quiver_consensus_1968596_1969837 or gnl_DSMZ_unitig_0_quiver_consensus_2598392_2596794 or gnl_DSMZ_unitig_0_quiver_consensus_3470051_3471631 or gnl_DSMZ_unitig_0_quiver_consensus_3985814_3987070 or gnl_DSMZ_unitig_0_quiver_consensus_4185976_4184468 or gnl_DSMZ_unitig_0_quiver_consensus_4565180_4563594 or gnl_DSMZ_unitig_0_quiver_consensus_5260070_5258406 or gnl_DSMZ_unitig_0_quiver_consensus_545906_544686 or gnl_DSMZ_unitig_0_quiver_consensus_5873916_5872237 or gnl_DSMZ_unitig_0_quiver_consensus_835956_836534.
- NADP + HMA ⇌ H+ + NADPH + 3-oxotetradecanoyl-acp in the cytosol. (3R)-3-Hydroxytetradecanoyl-[acyl-carrier-protein]:NADP+ oxidoreductase (EC 2.3.1.86), encoded by gnl_DSMZ_unitig_0_quiver_consensus_1967312_1968049 or gnl_DSMZ_unitig_0_quiver_consensus_2598392_2596794 or gnl_DSMZ_unitig_0_quiver_consensus_3470051_3471631 or gnl_DSMZ_unitig_0_quiver_consensus_4185976_4184468 or gnl_DSMZ_unitig_0_quiver_consensus_4565180_4563594 or gnl_DSMZ_unitig_0_quiver_consensus_5260070_5258406 or gnl_DSMZ_unitig_0_quiver_consensus_5873916_5872237 or gnl_DSMZ_unitig_0_quiver_consensus_835956_836534.
- H+ + Butyryl-ACP + Malonyl-acyl-carrierprotein- → CO2 + 3-Oxohexanoyl-[acp] + ACP in the cytosol. butyryl-[acyl-carrier protein]:malonyl-[acyl-carrier-protein] C-acyltransferase (decarboxylating) (EC 2.3.1.86), encoded by gnl_DSMZ_unitig_0_quiver_consensus_1908170_1906956 or gnl_DSMZ_unitig_0_quiver_consensus_1968596_1969837 or gnl_DSMZ_unitig_0_quiver_consensus_2598392_2596794 or gnl_DSMZ_unitig_0_quiver_consensus_3470051_3471631 or gnl_DSMZ_unitig_0_quiver_consensus_3985814_3987070 or gnl_DSMZ_unitig_0_quiver_consensus_4185976_4184468 or gnl_DSMZ_unitig_0_quiver_consensus_4565180_4563594 or gnl_DSMZ_unitig_0_quiver_consensus_5260070_5258406 or gnl_DSMZ_unitig_0_quiver_consensus_545906_544686 or gnl_DSMZ_unitig_0_quiver_consensus_5873916_5872237 or gnl_DSMZ_unitig_0_quiver_consensus_835956_836534.
- NADP + D-3-Hydroxyhexanoyl-[acp] ⇌ H+ + NADPH + 3-Oxohexanoyl-[acp] in the cytosol. (3R)-3-Hydroxyhexanoyl-[acyl-carrier-protein]:NADP+ oxidoreductase (EC 2.3.1.86), encoded by gnl_DSMZ_unitig_0_quiver_consensus_1967312_1968049 or gnl_DSMZ_unitig_0_quiver_consensus_2598392_2596794 or gnl_DSMZ_unitig_0_quiver_consensus_3470051_3471631 or gnl_DSMZ_unitig_0_quiver_consensus_4185976_4184468 or gnl_DSMZ_unitig_0_quiver_consensus_4565180_4563594 or gnl_DSMZ_unitig_0_quiver_consensus_5260070_5258406 or gnl_DSMZ_unitig_0_quiver_consensus_5873916_5872237 or gnl_DSMZ_unitig_0_quiver_consensus_835956_836534.
- H+ + Hexanoyl-ACP + Malonyl-acyl-carrierprotein- → CO2 + 3-oxooctanoyl-acp + ACP in the cytosol. hexanoyl-[acyl-carrier protein]:malonyl-[acyl-carrier-protein] C-acyltransferase (decarboxylating) (EC 2.3.1.86), encoded by gnl_DSMZ_unitig_0_quiver_consensus_1908170_1906956 or gnl_DSMZ_unitig_0_quiver_consensus_1968596_1969837 or gnl_DSMZ_unitig_0_quiver_consensus_2598392_2596794 or gnl_DSMZ_unitig_0_quiver_consensus_3470051_3471631 or gnl_DSMZ_unitig_0_quiver_consensus_3985814_3987070 or gnl_DSMZ_unitig_0_quiver_consensus_4185976_4184468 or gnl_DSMZ_unitig_0_quiver_consensus_4565180_4563594 or gnl_DSMZ_unitig_0_quiver_consensus_5260070_5258406 or gnl_DSMZ_unitig_0_quiver_consensus_545906_544686 or gnl_DSMZ_unitig_0_quiver_consensus_5873916_5872237 or gnl_DSMZ_unitig_0_quiver_consensus_835956_836534.
- NADP + (R)-3-Hydroxyoctanoyl-[acyl-carrier protein] ⇌ H+ + NADPH + 3-oxooctanoyl-acp in the cytosol. (3R)-3-Hydroxyoctanoyl-[acyl-carrier-protein]:NADP+ oxidoreductase (EC 2.3.1.86), encoded by gnl_DSMZ_unitig_0_quiver_consensus_1967312_1968049 or gnl_DSMZ_unitig_0_quiver_consensus_2598392_2596794 or gnl_DSMZ_unitig_0_quiver_consensus_3470051_3471631 or gnl_DSMZ_unitig_0_quiver_consensus_4185976_4184468 or gnl_DSMZ_unitig_0_quiver_consensus_4565180_4563594 or gnl_DSMZ_unitig_0_quiver_consensus_5260070_5258406 or gnl_DSMZ_unitig_0_quiver_consensus_5873916_5872237 or gnl_DSMZ_unitig_0_quiver_consensus_835956_836534.
- H+ + NADH + But-2-enoyl-[acyl-carrier protein] → NAD + Butyryl-ACP in the cytosol. Butyryl-[acyl-carrier protein]:malonyl-CoA C-acyltransferase(decarboxylating, oxoacyl- and enoyl-reducing) (EC 2.3.1.86), encoded by gnl_DSMZ_unitig_0_quiver_consensus_2598392_2596794 or gnl_DSMZ_unitig_0_quiver_consensus_2883828_2885018 or gnl_DSMZ_unitig_0_quiver_consensus_3470051_3471631 or gnl_DSMZ_unitig_0_quiver_consensus_4185976_4184468 or gnl_DSMZ_unitig_0_quiver_consensus_4565180_4563594 or gnl_DSMZ_unitig_0_quiver_consensus_5260070_5258406 or gnl_DSMZ_unitig_0_quiver_consensus_5873916_5872237 or gnl_DSMZ_unitig_0_quiver_consensus_835956_836534.
- H+ + NADH + (2E)-Dodecenoyl-[acp] → NAD + Dodecanoyl-ACP in the cytosol. Dodecanoyl-[acyl-carrier protein]:malonyl-CoA C-acyltransferase(decarboxylating, oxoacyl- and enoyl-reducing) (EC 2.3.1.86), encoded by gnl_DSMZ_unitig_0_quiver_consensus_2598392_2596794 or gnl_DSMZ_unitig_0_quiver_consensus_2883828_2885018 or gnl_DSMZ_unitig_0_quiver_consensus_3470051_3471631 or gnl_DSMZ_unitig_0_quiver_consensus_4185976_4184468 or gnl_DSMZ_unitig_0_quiver_consensus_4565180_4563594 or gnl_DSMZ_unitig_0_quiver_consensus_5260070_5258406 or gnl_DSMZ_unitig_0_quiver_consensus_5873916_5872237 or gnl_DSMZ_unitig_0_quiver_consensus_835956_836534.
- D-3-Hydroxyhexanoyl-[acp] ⇌ H2O + (2E)-Hexenoyl-[acp] in the cytosol. (3R)-3-Hydroxybutanoyl-[acyl-carrier-protein] hydro-lyase (EC 2.3.1.86), encoded by gnl_DSMZ_unitig_0_quiver_consensus_1337740_1338132 or gnl_DSMZ_unitig_0_quiver_consensus_1908697_1908185 or gnl_DSMZ_unitig_0_quiver_consensus_2598392_2596794 or gnl_DSMZ_unitig_0_quiver_consensus_3470051_3471631 or gnl_DSMZ_unitig_0_quiver_consensus_4185976_4184468 or gnl_DSMZ_unitig_0_quiver_consensus_4565180_4563594 or gnl_DSMZ_unitig_0_quiver_consensus_5260070_5258406 or gnl_DSMZ_unitig_0_quiver_consensus_5873916_5872237 or gnl_DSMZ_unitig_0_quiver_consensus_835956_836534.
- H+ + NADH + (2E)-Hexenoyl-[acp] → NAD + Hexanoyl-ACP in the cytosol. Hexanoyl-[acyl-carrier protein]:malonyl-CoA C-acyltransferase(decarboxylating, oxoacyl- and enoyl-reducing) (EC 2.3.1.86), encoded by gnl_DSMZ_unitig_0_quiver_consensus_2598392_2596794 or gnl_DSMZ_unitig_0_quiver_consensus_2883828_2885018 or gnl_DSMZ_unitig_0_quiver_consensus_3470051_3471631 or gnl_DSMZ_unitig_0_quiver_consensus_4185976_4184468 or gnl_DSMZ_unitig_0_quiver_consensus_4565180_4563594 or gnl_DSMZ_unitig_0_quiver_consensus_5260070_5258406 or gnl_DSMZ_unitig_0_quiver_consensus_5873916_5872237 or gnl_DSMZ_unitig_0_quiver_consensus_835956_836534.
- H+ + NADPH + (2E)-Hexenoyl-[acp] → NADP + Hexanoyl-ACP in the cytosol. Hexanoyl-[acyl-carrier protein]:oxoacyl- and enoyl-reducing and thioester-hydrolysing) (EC 2.3.1.86, 2.3.1.85), encoded by gnl_DSMZ_unitig_0_quiver_consensus_2598392_2596794 or gnl_DSMZ_unitig_0_quiver_consensus_3470051_3471631 or gnl_DSMZ_unitig_0_quiver_consensus_4185976_4184468 or gnl_DSMZ_unitig_0_quiver_consensus_4565180_4563594 or gnl_DSMZ_unitig_0_quiver_consensus_5260070_5258406 or gnl_DSMZ_unitig_0_quiver_consensus_5873916_5872237 or gnl_DSMZ_unitig_0_quiver_consensus_835956_836534.
- R-3-hydroxypalmitoyl-acyl-carrierprotein- ⇌ H2O + (2E)-Hexadecenoyl-[acp] in the cytosol. (3R)-3-Hydroxypalmitoyl-[acyl-carrier-protein] hydro-lyase (EC 2.3.1.86), encoded by gnl_DSMZ_unitig_0_quiver_consensus_1337740_1338132 or gnl_DSMZ_unitig_0_quiver_consensus_1908697_1908185 or gnl_DSMZ_unitig_0_quiver_consensus_2598392_2596794 or gnl_DSMZ_unitig_0_quiver_consensus_3470051_3471631 or gnl_DSMZ_unitig_0_quiver_consensus_4185976_4184468 or gnl_DSMZ_unitig_0_quiver_consensus_4565180_4563594 or gnl_DSMZ_unitig_0_quiver_consensus_5260070_5258406 or gnl_DSMZ_unitig_0_quiver_consensus_5873916_5872237 or gnl_DSMZ_unitig_0_quiver_consensus_835956_836534.
- H+ + NADH + (2E)-Hexadecenoyl-[acp] → NAD + hexadecanoyl-acp in the cytosol. Hexadecanoyl-[acyl-carrier protein]:malonyl-CoA C-acyltransferase(decarboxylating, oxoacyl- and enoyl-reducing) (EC 2.3.1.86), encoded by gnl_DSMZ_unitig_0_quiver_consensus_2598392_2596794 or gnl_DSMZ_unitig_0_quiver_consensus_2883828_2885018 or gnl_DSMZ_unitig_0_quiver_consensus_3470051_3471631 or gnl_DSMZ_unitig_0_quiver_consensus_4185976_4184468 or gnl_DSMZ_unitig_0_quiver_consensus_4565180_4563594 or gnl_DSMZ_unitig_0_quiver_consensus_5260070_5258406 or gnl_DSMZ_unitig_0_quiver_consensus_5873916_5872237 or gnl_DSMZ_unitig_0_quiver_consensus_835956_836534.
- H+ + NADPH + (2E)-Hexadecenoyl-[acp] → NADP + hexadecanoyl-acp in the cytosol. Hexadecanoyl-[acyl-carrier protein:malonyl-CoA C-acyltransferase(decarboxylating, oxoacyl- and enoyl-reducing and thioester-hydrolysing) (EC 2.3.1.86, 2.3.1.85), encoded by gnl_DSMZ_unitig_0_quiver_consensus_2598392_2596794 or gnl_DSMZ_unitig_0_quiver_consensus_3470051_3471631 or gnl_DSMZ_unitig_0_quiver_consensus_4185976_4184468 or gnl_DSMZ_unitig_0_quiver_consensus_4565180_4563594 or gnl_DSMZ_unitig_0_quiver_consensus_5260070_5258406 or gnl_DSMZ_unitig_0_quiver_consensus_5873916_5872237 or gnl_DSMZ_unitig_0_quiver_consensus_835956_836534.
- (R)-3-Hydroxyoctanoyl-[acyl-carrier protein] → H2O + (2E)-Octenoyl-[acp] in the cytosol. (3R)-3-Hydroxybutanoyl-[acyl-carrier-protein] hydro-lyase (EC 2.3.1.86), encoded by gnl_DSMZ_unitig_0_quiver_consensus_1337740_1338132 or gnl_DSMZ_unitig_0_quiver_consensus_1908697_1908185 or gnl_DSMZ_unitig_0_quiver_consensus_2598392_2596794 or gnl_DSMZ_unitig_0_quiver_consensus_3470051_3471631 or gnl_DSMZ_unitig_0_quiver_consensus_4185976_4184468 or gnl_DSMZ_unitig_0_quiver_consensus_4565180_4563594 or gnl_DSMZ_unitig_0_quiver_consensus_5260070_5258406 or gnl_DSMZ_unitig_0_quiver_consensus_5873916_5872237 or gnl_DSMZ_unitig_0_quiver_consensus_835956_836534.
- H+ + NADH + (2E)-Octenoyl-[acp] → NAD + Octanoyl-ACP in the cytosol. Octanoyl-[acyl-carrier protein]:malonyl-CoA C-acyltransferase(decarboxylating, oxoacyl- and enoyl-reducing) (EC 2.3.1.86), encoded by gnl_DSMZ_unitig_0_quiver_consensus_2598392_2596794 or gnl_DSMZ_unitig_0_quiver_consensus_2883828_2885018 or gnl_DSMZ_unitig_0_quiver_consensus_3470051_3471631 or gnl_DSMZ_unitig_0_quiver_consensus_4185976_4184468 or gnl_DSMZ_unitig_0_quiver_consensus_4565180_4563594 or gnl_DSMZ_unitig_0_quiver_consensus_5260070_5258406 or gnl_DSMZ_unitig_0_quiver_consensus_5873916_5872237 or gnl_DSMZ_unitig_0_quiver_consensus_835956_836534.
- H+ + NADPH + (2E)-Octenoyl-[acp] → NADP + Octanoyl-ACP in the cytosol. Octanoyl-[acyl-carrier protein]:malonyl-CoA C-acyltransferase(decarboxylating, oxoacyl- and enoyl-reducing and thioester-hydrolysing) (EC 2.3.1.86, 2.3.1.85), encoded by gnl_DSMZ_unitig_0_quiver_consensus_2598392_2596794 or gnl_DSMZ_unitig_0_quiver_consensus_3470051_3471631 or gnl_DSMZ_unitig_0_quiver_consensus_4185976_4184468 or gnl_DSMZ_unitig_0_quiver_consensus_4565180_4563594 or gnl_DSMZ_unitig_0_quiver_consensus_5260070_5258406 or gnl_DSMZ_unitig_0_quiver_consensus_5873916_5872237 or gnl_DSMZ_unitig_0_quiver_consensus_835956_836534.
- HMA ⇌ H2O + (2E)-Tetradecenoyl-[acp] in the cytosol. (3R)-3-Hydroxypalmitoyl-[acyl-carrier-protein] hydro-lyase (EC 2.3.1.86), encoded by gnl_DSMZ_unitig_0_quiver_consensus_1337740_1338132 or gnl_DSMZ_unitig_0_quiver_consensus_1908697_1908185 or gnl_DSMZ_unitig_0_quiver_consensus_2598392_2596794 or gnl_DSMZ_unitig_0_quiver_consensus_3470051_3471631 or gnl_DSMZ_unitig_0_quiver_consensus_4185976_4184468 or gnl_DSMZ_unitig_0_quiver_consensus_4565180_4563594 or gnl_DSMZ_unitig_0_quiver_consensus_5260070_5258406 or gnl_DSMZ_unitig_0_quiver_consensus_5873916_5872237 or gnl_DSMZ_unitig_0_quiver_consensus_835956_836534.
- H+ + NADH + (2E)-Tetradecenoyl-[acp] → NAD + Myristoyl-ACP in the cytosol. Tetradecanoyl-[acyl-carrier protein]:malonyl-CoA C-acyltransferase(decarboxylating, oxoacyl- and enoyl-reducing) (EC 2.3.1.86), encoded by gnl_DSMZ_unitig_0_quiver_consensus_2598392_2596794 or gnl_DSMZ_unitig_0_quiver_consensus_2883828_2885018 or gnl_DSMZ_unitig_0_quiver_consensus_3470051_3471631 or gnl_DSMZ_unitig_0_quiver_consensus_4185976_4184468 or gnl_DSMZ_unitig_0_quiver_consensus_4565180_4563594 or gnl_DSMZ_unitig_0_quiver_consensus_5260070_5258406 or gnl_DSMZ_unitig_0_quiver_consensus_5873916_5872237 or gnl_DSMZ_unitig_0_quiver_consensus_835956_836534.
- H+ + NADPH + (2E)-Tetradecenoyl-[acp] → NADP + Myristoyl-ACP in the cytosol. Tetradecanoyl-[acyl-carrier protein]:malonyl-CoA C-acyltransferase(decarboxylating, oxoacyl- and enoyl-reducing and thioester-hydrolysing) (EC 2.3.1.86, 2.3.1.85), encoded by gnl_DSMZ_unitig_0_quiver_consensus_2598392_2596794 or gnl_DSMZ_unitig_0_quiver_consensus_3470051_3471631 or gnl_DSMZ_unitig_0_quiver_consensus_4185976_4184468 or gnl_DSMZ_unitig_0_quiver_consensus_4565180_4563594 or gnl_DSMZ_unitig_0_quiver_consensus_5260070_5258406 or gnl_DSMZ_unitig_0_quiver_consensus_5873916_5872237 or gnl_DSMZ_unitig_0_quiver_consensus_835956_836534.
- H+ + NADPH + (2E)-Dodecenoyl-[acp] → NADP + Dodecanoyl-ACP in the cytosol. Dodecanoyl-[acyl-carrier protein]: malonyl-CoA C-acyltransferase(decarboxylating, oxoacyl- and enoyl-reducing and thioester-hydrolysing) (EC 2.3.1.86, 2.3.1.85), encoded by gnl_DSMZ_unitig_0_quiver_consensus_2598392_2596794 or gnl_DSMZ_unitig_0_quiver_consensus_3470051_3471631 or gnl_DSMZ_unitig_0_quiver_consensus_4185976_4184468 or gnl_DSMZ_unitig_0_quiver_consensus_4565180_4563594 or gnl_DSMZ_unitig_0_quiver_consensus_5260070_5258406 or gnl_DSMZ_unitig_0_quiver_consensus_5873916_5872237 or gnl_DSMZ_unitig_0_quiver_consensus_835956_836534.

Subsystem: fatty acid biosynthesis initiation (type I)